Folate biosynthesis in an organism or community that the file does not name
Subsystem of Dyella79_base (Unsaif/metabolic_modelling_advancements), a genome-scale metabolic model of an organism or community that the file does not name. It holds 3 reactions and 1 gene.
The model file names no subsystems; reactions are grouped by the subsystem or pathway that their identifiers have in BiGG, VMH, KEGG or MetaCyc, so a group may be only a fragment of its pathway.

1. Dihydroneopterin aldolase
   Dihydroneopterin => Glycolaldehyde + 2 Amino 4 hydroxy 6 hydroxymethyl 7 8 dihydropteridine  (cytosol)

2. Dihydropteroate synthase
   4-Aminobenzoate + 2 Amino 4 hydroxy 6 hydroxymethyl 7 8 dihydropteridine => Dihydropteroate + H2O  (cytosol)
   Genes: WP_035323816.1

3. PABB, EC 2.6.1.85
   Chorismate + Ammonium => 4-amino-4-deoxychorismate + H2O  (cytosol)